One subsystem of bin1 (pavan-kumar-s/community_modelling), a genome-scale metabolic model of an organism or community that the file does not name: 6 reactions and 2 genes.

- H2O + Dodecanoyl-ACP → H+ + ACP + ddca in the cytosol. Dodecanoyl-[acyl-carrier-protein] hydrolase (EC 3.1.2.14), encoded by NODE_3_259045_258422 or NODE_3_253142_250644. KEGG R04014; MetaNetX MNXR108591.
- H2O + Decanoyl-ACP → H+ + ACP + Decanoate in the cytosol. fatty-acyl-ACP hydrolase (EC 3.1.2.14), encoded by NODE_3_259045_258422. KEGG R08158; MetaNetX MNXR111735.
- H2O + Myristoyl-ACP → H+ + ACP + Myristic acid in the cytosol. fatty-acyl-ACP hydrolase (EC 3.1.2.14), encoded by NODE_3_259045_258422. KEGG R08159; MetaNetX MNXR111736.
- H2O + Octanoyl-ACP → H+ + ACP + octanoate in the cytosol. fatty-acyl-ACP hydrolase (EC 3.1.2.14), encoded by NODE_3_259045_258422. KEGG R08157; MetaNetX MNXR111734.
- H2O + Octadecanoyl-ACP → H+ + ACP + ocdca in the cytosol. fatty-acyl-ACP hydrolase (EC 3.1.2.14), encoded by NODE_3_259045_258422.
- H2O + Stearoyl-[acyl-carrier protein] → H+ + ACP + ocdca in the cytosol. RXN-9548 (EC 3.1.2.14), encoded by NODE_3_259045_258422.

Subsystem: acyl-[acyl-carrier protein] thioesterase pathway